One subsystem of BiGGr 562_63820, a genome-scale metabolic model of Escherichia coli (genome 562.63820): 14 reactions and 10 genes.
The model file names no subsystems; reactions are grouped by the subsystem or pathway that their identifiers have in BiGG, VMH, KEGG or MetaCyc, so a group may be only a fragment of its pathway.

- L-homoserine + succinyl-CoA(5-) => coenzyme A(4-) + O-succinyl-L-homoserinate(1-) in the cytosol. homoserine O-succinyltransferase (EC 2.3.1.46), encoded by NKCNECJK_04349.
- acetyl-CoA(4-) + L-methionine <=> N-acetyl-L-methionine(1-) + coenzyme A(4-) + hydron in the cytosol. L-amino acid N-acyltransferase, encoded by NKCNECJK_02470.
- L-cysteine zwitterion + O-succinyl-L-homoserinate(1-) => L-cystathionine + hydron + succinate(2-) in the cytosol. O-succinylhomoserine lyase (L-cysteine) (EC 2.5.1.48), encoded by NKCNECJK_04434.
- L-cystathionine + water => L-homocysteine zwitterion + ammonium + pyruvate in the cytosol. cystathionine b-lyase (EC 4.4.1.8), encoded by NKCNECJK_00708 or NKCNECJK_02310.
- (S)-S-adenosyl-L-methionine + L-homocysteine zwitterion => S-adenosyl-L-homocysteine zwitterion + hydron + L-methionine in the cytosol. homocysteine S-methyltransferase (EC 2.1.1, 2.1.1.10), encoded by GAP.
- S-adenosyl-L-homocysteine zwitterion + water => adenine + S-(5-deoxy-D-ribos-5-yl)-L-homocysteine in the cytosol. S-adenosylhomocysteine nucleosidase (EC 3.2.2.9), encoded by NKCNECJK_03742.
- S-(5-deoxy-D-ribos-5-yl)-L-homocysteine => (S)-4,5-dihydroxypentane-2,3-dione + L-homocysteine zwitterion in the cytosol. S-ribosylhomocysteine cleavage enzyme (EC 4.4.1.21), encoded by NKCNECJK_01200.
- ATP(4-) + (S)-4,5-dihydroxypentane-2,3-dione => ADP(3-) + (2S)-2-hydroxy-3,4-diketopentyl phosphate(2-) + hydron in the cytosol. autoinducer-2 kinase, encoded by NKCNECJK_02391.
- (S)-4,5-dihydroxypentane-2,3-dione => (2R,4S)-2-methyl-2,4-dihydroxydihydrofuran-3-one in the cytosol. 4,5-dihydroxy-2,3-pentanedione cyclization (spontaneous), spontaneous (no gene).
- water + (2R,4S)-2-methyl-2,4-dihydroxydihydrofuran-3-one => (2R,4S)-2-methyltetrahydrofuran-2,3,3,4-tetrol in the cytosol. (2R,4S)-2-methyl-2,3,3,4-tetrahydroxytetrahydrofuran synthesis (spontaneous), spontaneous (no gene).
- L-homocysteine zwitterion + S-methyl-L-methionine => hydron + 2 L-methionine in the cytosol. Homocysteine Methyltransferase (EC 2.1.1.10), encoded by GAP.
- ATP(4-) + water + L-methionine => (S)-S-adenosyl-L-methionine + hydrogenphosphate + diphosphate(3-) in the cytosol. methionine adenosyltransferase (EC 2.5.1.6), encoded by NKCNECJK_00885.
- hydrogen peroxide + L-methionine => water + L-methionine (S)-S-oxide in the cytosol. methionine oxidation (spontaneous), spontaneous (no gene).
- hydrogen peroxide + L-methionine => water + L-methionine (R)-S-oxide in the cytosol. methionine oxidation 2 (spontaneous), spontaneous (no gene).

Genes: NKCNECJK_04349, NKCNECJK_01200, NKCNECJK_00885, NKCNECJK_03742, NKCNECJK_00708, NKCNECJK_02310, NKCNECJK_04434, NKCNECJK_02391, NKCNECJK_02470, GAP

Subsystem: Methionine Metabolism